# Cardiolipin Biosynthesis CL(a-13:0/15:0/a-17:0/24:0) (SMP0678844)

Organism: Rattus norvegicus
Category: Metabolite Pathway / Metabolic
Propagated by homology from SMP0232155

## Description
Cardiolipin (CL) is an important component of the inner mitochondrial membrane where it constitutes about 20% of the total lipid composition. It is essential for the optimal function of numerous enzymes that are involved in mitochondrial energy metabolism (Wikipedia). Cardiolipin biosynthesis occurs mainly in the mitochondria, but there also exists an alternative synthesis route for CDP-diacylglycerol that takes place in the endoplasmic reticulum. This second route may supplement this pathway. All membrane-localized enzymes are coloured dark green in the image. First, dihydroxyacetone phosphate (or glycerone phosphate) from glycolysis is used by the cytosolic enzyme glycerol-3-phosphate dehydrogenase [NAD(+)] to synthesize sn-glycerol 3-phosphate. Second, the mitochondrial outer membrane enzyme glycerol-3-phosphate acyltransferase esterifies an acyl-group to the sn-1 position of sn-glycerol 3-phosphate to form 1-acyl-sn-glycerol 3-phosphate (lysophosphatidic acid or LPA). Third, the enzyme 1-acyl-sn-glycerol-3-phosphate acyltransferase converts LPA into phosphatidic acid (PA or 1,2-diacyl-sn-glycerol 3-phosphate) by esterifying an acyl-group to the sn-2 position of the glycerol backbone. PA is then transferred to the inner mitochondrial membrane to continue cardiolipin synthesis. Fourth, magnesium-dependent phosphatidate cytidylyltransferase catalyzes the conversion of PA into CDP-diacylglycerol. Fifth, CDP-diacylglycerol--glycerol-3-phosphate 3-phosphatidyltransferase synthesizes phosphatidylglycerophosphate (PGP). Sixth, phosphatidylglycerophosphatase and protein-tyrosine phosphatase dephosphorylates PGP to form phosphatidylglycerol (PG). Last, cardiolipin synthase catalyzes the synthesis of cardiolipin by transferring a phosphatidyl group from a second CDP-diacylglycerol to PG. It requires a divalent metal cation cofactor.

## References
PMID 15057822, PMID 22673903, PMID 15489334, PMID 15632090